. (ModelSEED/MicrobiomeNotebooks): genome-scale metabolic model of Bacteroides eggerthii DSM 20697
File Bacteroides-eggerthii-DSM-20697-MAF-2 in the GitHub repository ModelSEED/MicrobiomeNotebooks.

The model has 1183 reactions, 1139 metabolites and 796 genes. Metabolites by compartment: cytosol 1054, extracellular 85.
The model file names no subsystems; reactions are grouped by the subsystem or pathway that their identifiers have in BiGG, VMH, KEGG or MetaCyc, so a group may be only a fragment of its pathway.

Subsystems (reactions, genes):
- Reactions with no subsystem: 260, 233
- Transport: 94, 88
- Exchange and demand reactions: 90, 0
- Purine metabolism: 63, 46
- Pyrimidine metabolism: 53, 31
- Fatty acid biosynthesis: 38, 16
- Arginine and proline metabolism: 21, 17
- Glycine, serine and threonine metabolism: 21, 23
- Alanine, aspartate and glutamate metabolism: 19, 36
- Amino sugar and nucleotide sugar metabolism: 19, 23
- Phenylalanine, tyrosine and tryptophan biosynthesis: 19, 19
- Pentose and glucuronate interconversions: 18, 20
- Folate biosynthesis: 17, 17
- Cysteine and methionine metabolism: 17, 19
- Glycolysis / Gluconeogenesis: 16, 22
- Nicotinate and nicotinamide metabolism: 15, 15
- Lysine biosynthesis: 15, 10
- Histidine metabolism: 14, 13
- Valine, leucine and isoleucine biosynthesis: 14, 9
- Porphyrin and chlorophyll metabolism: 14, 9
- Fructose and mannose metabolism: 13, 13
- Pantothenate and CoA biosynthesis: 13, 9
- Galactose metabolism: 13, 30
- Terpenoid backbone biosynthesis: 13, 9
- Lipopolysaccharide biosynthesis: 12, 14
- Pentose phosphate pathway: 12, 11
- Starch and sucrose metabolism: 11, 20
- Methane metabolism: 11, 4
- Citrate cycle (TCA cycle): 10, 13
- Riboflavin metabolism: 10, 5
- One carbon pool by folate: 10, 9
- Glycerophospholipid metabolism: 10, 8
- Pyruvate metabolism: 10, 10
- Thiamine metabolism: 9, 8
- Glyoxylate and dicarboxylate metabolism: 9, 5
- biotin biosynthesis I: 9, 8
- Fatty Acid Degradation: 8, 1
- Propanoate metabolism: 8, 9
- Peptidoglycan biosynthesis: 7, 6
- Streptomycin biosynthesis: 7, 10
- Vitamin B6 metabolism: 7, 6
- Biotin metabolism: 7, 6
- Ubiquinone and other terpenoid-quinone biosynthesis: 7, 11
- methanofuran biosynthesis: 6, 0
- Valine, leucine and isoleucine degradation: 5, 4
- Benzoate degradation: 5, 1
- Butanoate metabolism: 4, 8
- Lysine degradation: 4, 1
- archaetidylserine and archaetidylethanolamine biosynthesis: 4, 0
- superpathway of chorismate metabolism: 3, 3
- Tryptophan metabolism: 3, 1
- D-Glutamine and D-glutamate metabolism: 3, 3
- glycerol-3-phosphate to cytochrome bo oxidase electron transfer: 2, 3
- Taurine and hypotaurine metabolism: 2, 2
- Inositol phosphate metabolism: 2, 1
- Phenylalanine metabolism: 2, 6
- Carbon fixation in photosynthetic organisms: 2, 2
- Phosphonate and phosphinate metabolism: 2, 2
- Lipoic acid metabolism: 2, 1
- Sulfur metabolism: 2, 6
- Tyrosine metabolism: 2, 1
- D-Alanine metabolism: 2, 2
- aerobic respiration I (cytochrome c): 2, 5
- beta-Alanine metabolism: 2, 2
- long-chain fatty acid activation: 2, 5
- thiazole biosynthesis II (aerobic bacteria): 2, 2
- superpathway of fucose and rhamnose degradation: 2, 1
- tetrahydromethanopterin biosynthesis: 2, 2
- archaetidylinositol biosynthesis: 2, 1
- coenzyme M biosynthesis I: 2, 0
- methylglyoxal degradation VI: 1, 1
- S-adenosyl-L-methionine cycle I: 1, 1
- superpathway of (Kdo)2-lipid A biosynthesis: 1, 1
- D-arabinose degradation II: 1, 1
- 2-deoxy-D-glucose 6-phosphate degradation: 1, 2
- spermine and spermidine degradation I: 1, 1
- poly(ribitol phosphate) wall teichoic acid biosynthesis I (B. subtilis): 1, 1
- Steroid hormone biosynthesis: 1, 9
- L-lysine biosynthesis I: 1, 1
- 1,3-propanediol biosynthesis (engineered): 1, 1
- superoxide radicals degradation: 1, 1
- rubber biosynthesis: 1, 1
- L-lysine biosynthesis V: 1, 2
- Glutathione metabolism: 1, 4
- heterolactic fermentation: 1, 1
- superpathway of methylglyoxal degradation: 1, 1
- vancomycin resistance I: 1, 1
- acetoin degradation: 1, 1
- ophiobolin F biosynthesis: 1, 1
- enterobacterial common antigen biosynthesis: 1, 3
- phenylmercury acetate degradation: 1, 1
- Carbon fixation pathways in prokaryotes: 1, 2
- Glycerolipid metabolism: 1, 1
- Aminobenzoate degradation: 1, 2
- 9-decynoate biosynthesis: 1, 1
- muropeptide degradation: 1, 1
- sedoheptulose bisphosphate bypass: 1, 2
- superpathway of purine nucleotides de novo biosynthesis II: 1, 1
- pentose phosphate pathway (oxidative branch) I: 1, 1
- Sphingolipid metabolism: 1, 1
- lactate biosynthesis (archaea): 1, 1
- pyruvate fermentation to acetate and lactate I: 1, 1
- superpathway of branched chain amino acid biosynthesis: 1, 1
- ATP biosynthesis: 1, 7
- thiamine diphosphate biosynthesis I (E. coli): 1, 1
- biotin biosynthesis II: 1, 1
- thiazole biosynthesis I (facultative anaerobic bacteria): 1, 1
- methylerythritol phosphate pathway I: 1, 1
- lipoate biosynthesis and incorporation III (Bacillus): 1, 1
- mycobacterial sulfolipid biosynthesis: 1, 1
- thioredoxin pathway: 1, 1
- glycogen degradation I: 1, 1
- thiazole component of thiamine diphosphate biosynthesis I: 1, 1
- phosphopantothenate biosynthesis III (archaebacteria): 1, 1
- Nitrogen metabolism: 1, 0
- aminopropanol phosphate biosynthesis II: 1, 0
- L-lysine degradation VII: 1, 0

Biomass reaction GramNegativeBiomass: 0.0332 DNA + 0.6256 Protein + 0.2202 mRNA + 0.00548423 CoM + 0.00548423 5-O-({[(2S)-1-{[(1S)-1-carboxylato-4-{[(1S)-1-carboxylato-4-{[(1S)-1,3-dicarboxylatopropyl]amino}-4-oxobutyl]amino}-4-oxobutyl]amino}-1-oxopropan-2-yl]oxy}phosphinato)-1-deoxy-1-(8-hydroxy-2,4-dioxo-2H-pyrimido[4,5-b]quinolin-3-id-10(4H)-yl)-D-ribitol + 0.00548423 Calomide + 0.00548423 HTP + 0.00548423 Tetrahydrofolate + 0.00548423 Acetyl-CoA + 0.00548423 CoA + 0.00548423 NAD + 0.00548423 NADH + 0.00548423 NADP + 0.00548423 NADPH + 0.00548423 Succinyl-CoA + 0.00548423 methanofuran b + 0.00548423 Putrescine + 0.00548423 Spermidine + 0.00548423 ACP + 0.0106068 2,3-bis-O-geranylgeranyl-sn-glycero-1-phosphoethanolamine + 0.0106068 (2S)-2,3-bis{[(3R,7R,11R)-3,7,11,15-tetramethylhexadecyl]oxy}propyl (1S,2R,3S,4S,5R,6R)-2,3,4,6-tetrahydroxy-5-(phosphonatooxy)cyclohexyl phosphate + 0.0106068 2,3-O-diphytanyl-sn-glycero-1-phospho-myo-inositol + 0.0106068 2,3-O-phytanyl-sn-glycero-1-phosphoethanolamine + 0.0106068 (2S,8S,12E,16E,20E)-2-azaniumyl-13,17,21,25-tetramethyl-5-oxido-8-{[(2E,6E,10E)-3,7,11,15-tetramethylhexadeca-2,6,10,14-tetraen-1-yl]oxy}-4,6,10-trioxa-5-phosphahexacosa-12,16,20,24-tetraen-1-oate 5-oxide + 0.0106068 (2S,8S,13R,17R,21R)-2-azaniumyl-13,17,21,25-tetramethyl-5-oxido-8-{[(3R,7R,11R)-3,7,11,15-tetramethylhexadecyl]oxy}-4,6,10-trioxa-5-phosphahexacosan-1-oate 5-oxide + 0.00432681 UDP-glucose + 0.00432681 UDP-galactose + 0.00432681 UDP-N-acetyl-D-galactosamine + 0.00432681 UDPglucuronate + 40 ATP + 40 H2O => 0.00548423 Dimethylbenzimidazole + 0.00548423 Cobinamide + 39.9945 ADP + 0.00548423 apo-ACP + 39.9945 Phosphate + 40 H+ + Biomass